A KEGG organism pathway
Organism: Chlamydia trachomatis A/HAR-13 (Prokaryotes > Bacteria > Chlamydiota > Chlamydia)
Projected from a reference pathway through KEGG orthologs, so not all of it need apply to this organism.

## Genes
- gspD_2 (CTA_0731): general secretion pathway protein D [K03219]
- lcrE (CTA_0094): low calcium response protein E [K04058]
- sctJ (CTA_0609): SctJ [K03222]
- sctR (CTA_0612): SctR [K03226]
- sctS (CTA_0613): SctS [K03227]
- sctT (CTA_0614): SctT [K03228]
- sctU (CTA_0096): SctU [K03229]
- lcrD (CTA_0095): low calcium response protein D [K03230]
- sctN (CTA_0726): SctN [K03224; EC 7.4.2.8]
- sctL (CTA_0611): SctL [K03223]
- gspD_1 (CTA_0622): general secretion pathway protein D [K02453]
- gspF (CTA_0620): general secretion pathway protein F [K02455]
- gspE (CTA_0621): general secretion pathway protein E [K02454; EC 7.4.2.8]
- secD (CTA_0490): SecD [K12257]
- secF (CTA_0489): SecF [K03074]
- secE (CTA_0343): SecE [K03073]
- prlA (CTA_0559): SecY [K03076]
- yajC (CTA_0807): YajC [K03210]
- CTA_0273: 60 kDa inner membrane protein [K03217]
- secA_2 (CTA_0762): SecA [K03070; EC 7.4.2.8]
- ftsY (CTA_0894): FtsY [K03110]
- ffh (CTA_0027): signal recognition particle, subunit FFH/SRP54 [K03106; EC 3.6.5.4]

Name of this pathway: Bacterial secretion system - Chlamydia trachomatis A/HAR-13
KEGG pathway cta03070
Class: Environmental Information Processing > Membrane transport

Gram-negative bacteria secrete a wide range of proteins whose functions include biogenesis of organelles, such as pilli and flagella, nutrient acquisition, virulence, and efflux of drugs and other toxins. Six distinct secretion systems have been shown to mediate protein export through the inner and outer membranes of Gram-negative bacteria. These pathways are highly conserved throughout the Gram-negative bacterial species. In Gram-positive bacteria, secreted proteins are commonly translocated across the single membrane by the Sec pathway or the two-arginine (Tat) pathway.
